A KEGG organism pathway
Organism: Pyrococcus horikoshii (Prokaryotes > Archaea > Methanobacteriota > Pyrococcus)
The steps and any description are KEGG's general ones. This genome's genes are matched to them by orthology.

## Reaction sequence 1
Step 1: UMP <=> UDP. ATP + UMP <=> ADP + UDP (R00158, EC 2.7.4.22). Catalysed by uridylate kinase: PH1408.
Step 2: UDP <=> UTP. ATP + UDP <=> ADP + UTP (R00156, EC 2.7.4.6). Catalysed by nucleoside-diphosphate kinase: PH0698.
Step 3: UTP => CTP. ATP + UTP + Ammonia <=> ADP + Orthophosphate + CTP (R00571, EC 6.3.4.2). Catalysed by CTP synthase: PH1792. Alternatively: ATP + UTP + L-Glutamine + H2O <=> ADP + Orthophosphate + CTP + L-Glutamate (R00573, EC 6.3.4.2). Catalysed by CTP synthase: PH1792.
Step 4: CTP <=> CDP. ATP + CDP <=> ADP + CTP (R00570, EC 2.7.4.6). Catalysed by nucleoside-diphosphate kinase: PH0698.

## Reaction sequence 2
Step 1: IMP => N6-(1,2-Dicarboxyethyl)-AMP. GTP + IMP + L-Aspartate <=> GDP + Orthophosphate + N6-(1,2-Dicarboxyethyl)-AMP (R01135, EC 6.3.4.4). Catalysed by adenylosuccinate synthase: PH0438.
Step 2: N6-(1,2-Dicarboxyethyl)-AMP => AMP. N6-(1,2-Dicarboxyethyl)-AMP <=> Fumarate + AMP (R01083, EC 4.3.2.2). Catalysed by adenylosuccinate lyase: PH0852.
Step 3: AMP <=> ADP. ATP + AMP <=> 2 ADP (R00127, EC 2.7.4.3). Catalysed by adenylate kinase: PH1117, PH1753; adenylate kinase: PH1255.
Step 4: ADP <=> ATP. ATP + NDP <=> ADP + Nucleoside triphosphate (R00331, EC 2.7.4.6). Catalysed by nucleoside-diphosphate kinase: PH0698.

## Reaction sequence 3
Step 1: ADP => dADP. dADP + Thioredoxin disulfide + H2O <=> Thioredoxin + ADP (R02017, EC 1.17.4.1). Catalysed by ribonucleoside-diphosphate reductase alpha chain: PH0363.
Step 2: dADP <=> dATP. ATP + dADP <=> ADP + dATP (R01137, EC 2.7.4.6). Catalysed by nucleoside-diphosphate kinase: PH0698.
Step 3: New starting compound: GDP => dGDP. dGDP + Thioredoxin disulfide + H2O <=> GDP + Thioredoxin (R02019, EC 1.17.4.1). Catalysed by ribonucleoside-diphosphate reductase alpha chain: PH0363.
Step 4: dGDP <=> dGTP. ATP + dGDP <=> ADP + dGTP (R01857, EC 2.7.4.6). Catalysed by nucleoside-diphosphate kinase: PH0698.
Step 5: New starting compound: CDP => dCDP. dCDP + Thioredoxin disulfide + H2O <=> Thioredoxin + CDP (R02024, EC 1.17.4.1). Catalysed by ribonucleoside-diphosphate reductase alpha chain: PH0363.
Step 6: dCDP <=> dCTP. ATP + dCDP <=> ADP + dCTP (R02326, EC 2.7.4.6). Catalysed by nucleoside-diphosphate kinase: PH0698.
Step 7: New starting compound: UDP <=> dUDP. dUDP + Thioredoxin disulfide + H2O <=> Thioredoxin + UDP (R02018, EC 1.17.4.1). Catalysed by ribonucleoside-diphosphate reductase alpha chain: PH0363.
Step 8: dUDP <=> dUTP. ATP + dUDP <=> ADP + dUTP (R02331, EC 2.7.4.6). Catalysed by nucleoside-diphosphate kinase: PH0698.

## Reaction sequence 4 (genes listed for only part of it)
Step 1: UDP <=> dUDP. Reaction R02018 (PH0363), as in step 7 of reaction sequence 3.
Step 2: dUDP <=> dUTP. Reaction R02331 (PH0698), as in step 8 of reaction sequence 3.
Step 3: dUTP => dUMP. Reaction R02100. No gene is listed for this step.
Step 4: dUMP => dTMP. 5,10-Methylenetetrahydrofolate + dUMP + NADPH + H+ <=> Tetrahydrofolate + dTMP + NADP+ (R06613, EC 2.1.1.148). Catalysed by thymidylate synthase (FAD): PH0762.
Step 5: dTMP => dTDP. ATP + dTMP <=> ADP + dTDP (R02094, EC 2.7.4.9). Catalysed by dTMP kinase: PH1695.
Step 6: dTDP <=> dTTP. ATP + dTDP <=> ADP + dTTP (R02093, EC 2.7.4.6). Catalysed by nucleoside-diphosphate kinase: PH0698.

## Reaction sequence 5 (genes listed for only part of it)
Step 1: IMP => Xanthosine 5'-phosphate. IMP + NAD+ + H2O <=> Xanthosine 5'-phosphate + NADH + H+ (R01130, EC 1.1.1.205). Catalysed by IMP dehydrogenase: PH0307.
Step 2: Xanthosine 5'-phosphate => GMP. ATP + Xanthosine 5'-phosphate + Ammonia <=> AMP + Diphosphate + GMP (R01230, EC 6.3.5.2). Catalysed by GMP synthase (glutamine-hydrolysing): PH1346, PH1347. Alternatively: ATP + Xanthosine 5'-phosphate + L-Glutamine + H2O <=> AMP + Diphosphate + GMP + L-Glutamate (R01231, EC 6.3.5.2). Catalysed by GMP synthase (glutamine-hydrolysing): PH1346, PH1347.
Step 3: GMP <=> GDP. Reaction R00332. No gene is listed for this step.
Step 4: GDP <=> GTP. ATP + GDP <=> ADP + GTP (R00330, EC 2.7.4.6). Catalysed by nucleoside-diphosphate kinase: PH0698.

## Further reactions
  Guanosine <=> Guanine. Guanosine + Orthophosphate <=> Guanine + alpha-D-Ribose 1-phosphate (R02147, EC 2.4.2.15). Catalysed by guanosine phosphorylase: PH1143.
  AMP => Adenine. AMP + Orthophosphate <=> Adenine + D-Ribose 1,5-bisphosphate (R10836, EC 2.4.2.57). Catalysed by AMP phosphorylase: PH1598.
  UMP => Uracil. UMP + Orthophosphate <=> Uracil + D-Ribose 1,5-bisphosphate (R10838, EC 2.4.2.57). Catalysed by AMP phosphorylase: PH1598.
  CMP <=> CDP. ATP + CMP <=> ADP + CDP (R00512, EC 2.7.4.25). Catalysed by CMP/dCMP kinase: PH1265.
  CMP => Cytosine. CMP + Orthophosphate <=> Cytosine + D-Ribose 1,5-bisphosphate (R10837, EC 2.4.2.57). Catalysed by AMP phosphorylase: PH1598.
  dCMP => dUMP. dCMP + H2O <=> dUMP + Ammonia (R01663, EC 3.5.4.12). Catalysed by dCMP deaminase: PH1589.
  dUMP => dUDP. ATP + dUMP <=> ADP + dUDP (R02098, EC 2.7.4.9). Catalysed by dTMP kinase: PH1695.
  dCMP <=> dCDP. ATP + dCMP <=> ADP + dCDP (R01665, EC 2.7.4.25). Catalysed by CMP/dCMP kinase: PH1265.
  dCTP => dUTP. dCTP + H2O <=> dUTP + Ammonia (R02325, EC 3.5.4.13). Catalysed by dCTP deaminase: PH1997.
  dTTP => dTMP. dTTP + H2O <=> dTMP + Diphosphate (R11323, EC 3.6.1.-). Catalysed by nucleoside triphosphate pyrophosphatase: PH1941.
  ATP => ADP. ATP + H2O <=> ADP + Orthophosphate (R00086, EC 3.6.1.15). Catalysed by nucleoside-triphosphatase: PH0792.
  ATP => dATP. ATP + Formate <=> dATP + CO2 + H2O (R11634, EC 1.1.98.6). Catalysed by ribonucleoside-triphosphate reductase (formate): PH0021.
  GTP => dGTP. GTP + Formate <=> dGTP + CO2 + H2O (R11633, EC 1.1.98.6). Catalysed by ribonucleoside-triphosphate reductase (formate): PH0021.
  UTP => UMP. UTP + H2O <=> UMP + Diphosphate (R00662, EC 3.6.1.-). Catalysed by nucleoside triphosphate pyrophosphatase: PH1941.
  UTP => dUTP. UTP + Formate <=> dUTP + CO2 + H2O (R11635, EC 1.1.98.6). Catalysed by ribonucleoside-triphosphate reductase (formate): PH0021.
  CTP => CMP. CTP + H2O <=> CMP + Diphosphate (R00515, EC 3.6.1.-). Catalysed by nucleoside triphosphate pyrophosphatase: PH1941.
  CTP => dCTP. CTP + Formate <=> dCTP + CO2 + H2O (R11636, EC 1.1.98.6). Catalysed by ribonucleoside-triphosphate reductase (formate): PH0021.
  XTP => Xanthosine 5'-phosphate. XTP + H2O <=> Xanthosine 5'-phosphate + Diphosphate (R02720, EC 3.6.1.66). Catalysed by XTP/dITP diphosphohydrolase: PH1917.
  dIDP <=> dITP. ATP + dIDP <=> ADP + dITP (R03530, EC 2.7.4.6). Catalysed by nucleoside-diphosphate kinase: PH0698.
  dITP => 2'-Deoxyinosine 5'-phosphate. dITP + H2O <=> 2'-Deoxyinosine 5'-phosphate + Diphosphate (R03531, EC 3.6.1.66). Catalysed by XTP/dITP diphosphohydrolase: PH1917.
  IDP <=> ITP. ATP + IDP <=> ADP + ITP (R00722, EC 2.7.4.6). Catalysed by nucleoside-diphosphate kinase: PH0698.
  dAMP <=> dADP. ATP + dAMP <=> ADP + dADP (R01547, EC 2.7.4.3). Catalysed by adenylate kinase: PH1117, PH1753; adenylate kinase: PH1255.

This pathway is Nucleotide metabolism - Pyrococcus horikoshii.
KEGG pathway pho01232
Class: Pathway map

## Modules complete in this genome
  Adenine ribonucleotide biosynthesis, IMP => ADP,ATP (M00049)
  Pyrimidine ribonucleotide biosynthesis, UMP => UDP/UTP,CDP/CTP (M00052)
